CH13-bin.12 (IdunBurgos/Enrichment_cultures_GEM_analysis): Fatty acid synthesis
Organism: an organism or community that the file does not name
4 reactions and 4 genes.
The model file names no subsystems; reactions are grouped by the subsystem or pathway that their identifiers have in BiGG, VMH, KEGG or MetaCyc, so a group may be only a fragment of its pathway.

- Dodecanoyl-ACP (n-C12:0ACP) + 2 H+ + Malonyl-[acyl-carrier protein] + NADPH -> Acyl carrier protein + CO2 + H2O + NADP+ + Cis-tetradec-7-enoyl-[acyl-carrier protein] (n-C14:1) in the cytosol. Fatty acid biosynthesis (n-C14:1), encoded by gene154.
- Acetyl-CoA + 23 H+ + 8 Malonyl CoA + 16 NADPH -> 8 CO2 + 9 CoA + 7 H2O + 16 NADP+ + Octadecanoate (n-C18:0) in the cytosol. B-ketoacyl synthetase (octadecanoate) (EC 2.3.1.41), encoded by gene100 and gene290 and gene99.
- Acetyl-CoA + 22 H+ + 8 Malonyl CoA + 15 NADPH -> 8 CO2 + 9 CoA + 7 H2O + 15 NADP+ + Octadecenoate (n-C18:1) in the cytosol. B-ketoacyl synthetase (n-C18:1), encoded by gene100 and gene290 and gene99.
- Acetyl-CoA + 19 H+ + 7 Malonyl CoA + 13 NADPH -> 7 CO2 + 8 CoA + 6 H2O + Hexadecenoate (n-C16:1) + 13 NADP+ in the cytosol. B-ketoacyl synthetase (n-C16:1), encoded by gene100 and gene290 and gene99.

Genes: gene154, gene100, gene290, gene99